Organism: Rattus norvegicus
Category: Metabolic

Description
A triglyceride (TG, triacylglycerol, TAG, or triacylglyceride) is an ester derived from glycerol and three fatty acids. Triglycerides are the main constituents of body fat in humans and other animals, as well as vegetable fat. They are also present in the blood to enable the bidirectional transference of adipose fat and blood glucose from the liver, and are a major component of human skin oils (Wikipedia). De novo biosynthesis of triglycerides is also known as the phosphatidic acid pathway, and it is mainly associated with the liver and adipose tissue. All membrane-localized enzymes are coloured dark green in the image. First, dihydroxyacetone phosphate (or glycerone phosphate) from glycolysis is used by the cytosolic enzyme glycerol-3-phosphate dehydrogenase [NAD(+)] to synthesize sn-glycerol 3-phosphate. Second, the mitochondrial outer membrane enzyme glycerol-3-phosphate acyltransferase esterifies an acyl-group to the sn-1 position of sn-glycerol 3-phosphate to form 1-acyl-sn-glycerol 3-phosphate (lysophosphatidic acid or LPA). The next three steps are localized to the endoplasmic reticulum membrane. The enzyme 1-acyl-sn-glycerol-3-phosphate acyltransferase converts LPA into phosphatidic acid (1,2-diacyl-sn-glycerol 3-phosphate) by esterifying an acyl-group to the sn-2 position of the glycerol backbone. Next, magnesium-dependent phosphatidate phosphatase catalyzes the conversion of phosphatidic acid into diacylglycerol. Last, the enzyme diacylglycerol O-acyltransferase synthesizes triacylglycerol from diacylglycerol and a fatty acyl-CoA.

Proteins
Glycerol-3-phosphate dehydrogenase [NAD(+)] (Gpd1l, D3ZAP9); Glycerol-3-phosphate acyltransferase 2, mitochondrial (Gpat2, D3ZI76); 1-acylglycerol-3-phosphate O-acyltransferase 1; Lipin 2; Diacylglycerol O-acyltransferase 1 (Dgat1, Q9ERM3)

Metabolites
Coenzyme A; DG(20:3(5Z,8Z,11Z)/22:2(13Z,16Z)/0:0); Dihydroxyacetone phosphate; Docosadienoyl-CoA; Glycerol 3-phosphate; Hydrogen Ion; LPA(20:3(5Z,8Z,11Z)/0:0); Meadoyl-CoA; NAD; NADH; Nervonoyl-CoA; PA(20:3(5Z,8Z,11Z)/22:2(13Z,16Z)); Phosphate; TG(20:3(5Z,8Z,11Z)/22:2(13Z,16Z)/24:1(15Z)); Water

Reactions and transport
1. NADH + Dihydroxyacetone phosphate + Hydrogen Ion => NAD + Glycerol 3-phosphate; catalyst: Glycerol-3-phosphate dehydrogenase [NAD(+)], cytoplasmic (Gpd1l)
2. Meadoyl-CoA + Glycerol 3-phosphate => Coenzyme A + LPA(20:3(5Z,8Z,11Z)/0:0); catalyst: Glycerol-3-phosphate acyltransferase 2, mitochondrial (Gpat2)
3. Transport: LPA(20:3(5Z,8Z,11Z)/0:0) [Mitochondrial Outer Membrane] => LPA(20:3(5Z,8Z,11Z)/0:0) [Endoplasmic Reticulum Membrane]
4. LPA(20:3(5Z,8Z,11Z)/0:0) + Docosadienoyl-CoA => Coenzyme A + PA(20:3(5Z,8Z,11Z)/22:2(13Z,16Z)); catalyst: 1-acylglycerol-3-phosphate O-acyltransferase 1
5. Water + PA(20:3(5Z,8Z,11Z)/22:2(13Z,16Z)) => DG(20:3(5Z,8Z,11Z)/22:2(13Z,16Z)/0:0) + Phosphate; catalyst: Lipin 2
6. Nervonoyl-CoA + DG(20:3(5Z,8Z,11Z)/22:2(13Z,16Z)/0:0) => Coenzyme A + TG(20:3(5Z,8Z,11Z)/22:2(13Z,16Z)/24:1(15Z)); catalyst: Diacylglycerol O-acyltransferase (Dgat1)

Linked pathways
Glycolysis via Dihydroxyacetone phosphate

Pathway: De Novo Triacylglycerol Biosynthesis TG(20:3(5Z,8Z,11Z)/22:2(13Z,16Z)/24:1(15Z)) (SMP0091948, PW092969)